One subsystem of blankName (saracardoso/Metabolic_Models), a genome-scale metabolic model of Homo sapiens: 27 reactions and 12 genes.

1. MAR04160, EC 3.5.4.16
   GTP + H2O => 6-[(1S,2R)-1,2-dihydroxy-3-triphosphooxypropyl]-7,8-dihydropterin + formate + H+  (cytosol)
   Genes: GCH1
   Evidence: PMID 10727395
   KEGG R00424; MetaNetX MNXR100453

2. MAR04163, EC 4.2.3.12
   6-[(1S,2R)-1,2-dihydroxy-3-triphosphooxypropyl]-7,8-dihydropterin => 6-pyruvoyltetrahydropterin + triphosphate  (cytosol)
   Genes: PTS
   Evidence: PMID 7493990
   KEGG R04286; MetaNetX MNXR103331

3. MAR04165, EC 1.1.1.153
   6-pyruvoyltetrahydropterin + 2 H+ + 2 NADPH <=> 2 NADP+ + tetrahydrobiopterin  (cytosol)
   Genes: SPR
   KEGG R08208

4. MAR04523, EC 1.5.1.34
   dihydrobiopterin + H+ + NADPH <=> NADP+ + tetrahydrobiopterin  (cytosol)
   Genes: QDPR
   Evidence: PMID 7317032
   KEGG R01794; MetaNetX MNXR105334, MNXR107173

5. L-Tryptophan, Tetrahydrobiopterin:Oxygen Oxidoreductase (5-Hydroxylating), EC 1.14.16.4
   O2 + tetrahydrobiopterin + tryptophan => 5-hydroxy-L-tryptophan + dihydrobiopterin + H2O  (cytosol)
   Genes: TPH1 or TPH2 Closed in the default model.

6. MAR08740
   5-methyl-THF + dihydrobiopterin => 5,10-methylene-THF + H+ + tetrahydrobiopterin  (cytosol)
   MetaNetX MNXR97459 Closed in the default model.

7. MAR04166, EC 1.1.1.153, 1.1.1.220
   6-pyruvoyltetrahydropterin + H+ + NADPH => 6-lactoyl-5,6,7,8-tetrahydropterin + NADP+  (cytosol)
   Genes: SPR
   Evidence: PMID 1883349, 2511841
   KEGG R04285; MetaNetX MNXR105367 Closed in the default model.

8. MAR04167, EC 1.1.1.153
   6-lactoyl-5,6,7,8-tetrahydropterin + H+ + NADPH => NADP+ + tetrahydrobiopterin  (cytosol)
   Genes: SPR
   Evidence: PMID 1883349
   KEGG R01813; MetaNetX MNXR105336 Closed in the default model.

9. MAR04816, EC 3.1.3.1
   6-[(1S,2R)-1,2-dihydroxy-3-triphosphooxypropyl]-7,8-dihydropterin + 3 H2O => dihydroneopterin + 2 H+ + 3 Pi  (cytosol)
   Genes: ALPL or ALPP or ALPG or ALPI
   Evidence: PMID 1730777
   KEGG R04620; MetaNetX MNXR95665 Closed in the default model.

10. MAR04817, EC 3.5.4.16
   2,5-diamino-6-(5-triphosphoryl-3,4-trihydroxy-2-oxopentyl)-amino-4-oxopyrimidine <=> 6-[(1S,2R)-1,2-dihydroxy-3-triphosphooxypropyl]-7,8-dihydropterin + H2O  (cytosol)
   Genes: GCH1
   Evidence: PMID 10727395
   KEGG R04639; MetaNetX MNXR105370

11. MAR04833, EC 3.5.4.16
   2,5-diaminopyrimidine nucleoside triphosphate + formate + H+ <=> formamidopyrimidine nucleoside triphosphate + H2O  (cytosol)
   Genes: GCH1
   Evidence: PMID 10727395
   KEGG R05046; MetaNetX MNXR105382

12. MAR04162, EC 3.5.4.16
   GTP + H2O => 6-[(1S,2R)-1,2-dihydroxy-3-triphosphooxypropyl]-7,8-dihydropterin + formate + H+  (nucleus)
   Genes: GCH1
   Evidence: PMID 10727395
   KEGG R00424; MetaNetX MNXR100453

13. MAR04818, EC 3.5.4.16
   2,5-diamino-6-(5-triphosphoryl-3,4-trihydroxy-2-oxopentyl)-amino-4-oxopyrimidine <=> 6-[(1S,2R)-1,2-dihydroxy-3-triphosphooxypropyl]-7,8-dihydropterin + H2O  (nucleus)
   Genes: GCH1
   Evidence: PMID 10727395
   KEGG R04639; MetaNetX MNXR105370

14. MAR08738, EC 4.2.3.12
   6-[(1S,2R)-1,2-dihydroxy-3-triphosphooxypropyl]-7,8-dihydropterin => 6-pyruvoyltetrahydropterin + triphosphate  (nucleus)
   Genes: PTS
   KEGG R04286; MetaNetX MNXR103331

15. MAR08739, EC 1.1.1.153
   6-pyruvoyltetrahydropterin + 2 H+ + 2 NADPH => 2 NADP+ + tetrahydrobiopterin  (nucleus)
   Genes: SPR
   KEGG R08208; MetaNetX MNXR104500

16. MAR04834, EC 3.5.4.16
   2,5-diaminopyrimidine nucleoside triphosphate + formate + H+ <=> formamidopyrimidine nucleoside triphosphate + H2O  (nucleus)
   Genes: GCH1
   Evidence: PMID 10727395
   KEGG R05046; MetaNetX MNXR105382

17. MAR04169, EC 3.5.4.16
   GTP + H2O => formamidopyrimidine nucleoside triphosphate  (cytosol)
   Genes: GCH1
   Evidence: PMID 10727395
   KEGG R00428; MetaNetX MNXR105308

18. MAR04170, EC 3.5.4.16
   GTP + H2O => formamidopyrimidine nucleoside triphosphate  (nucleus)
   Genes: GCH1
   Evidence: PMID 10727395
   KEGG R00428; MetaNetX MNXR105308

19. MAR04539, EC 4.2.1.96
   4alpha-hydroxytetrahydrobiopterin <=> H2O + O2-4a-cyclic-tetrahydrobiopterin  (cytosol)
   Genes: PCBD2 or PCBD1
   Evidence: PMID 10727395, 8921004, 10727395, 10727395, 10727395
   MetaNetX MNXR103536

20. MAR04541, EC 4.2.1.96
   O2-4a-cyclic-tetrahydrobiopterin <=> quinonoid dihydrobiopterin  (cytosol)
   Genes: PCBD2 or PCBD1
   MetaNetX MNXR103715

21. MAR04543, EC 4.2.1.96
   4alpha-hydroxytetrahydrobiopterin <=> H2O + quinonoid dihydrobiopterin  (cytosol)
   Genes: PCBD2 or PCBD1
   Evidence: PMID 1988938, 1355046, 10727395
   KEGG R04734; MetaNetX MNXR103474

22. MAR04540, EC 4.2.1.96
   4alpha-hydroxytetrahydrobiopterin <=> H2O + O2-4a-cyclic-tetrahydrobiopterin  (nucleus)
   Genes: PCBD2 or PCBD1
   Evidence: PMID 10727395, 8921004, 10727395, 10727395, 10727395
   MetaNetX MNXR103536

23. MAR04542, EC 4.2.1.96
   O2-4a-cyclic-tetrahydrobiopterin <=> quinonoid dihydrobiopterin  (nucleus)
   Genes: PCBD2 or PCBD1
   Evidence: PMID 8921004
   MetaNetX MNXR103715

24. MAR04544, EC 4.2.1.96
   4alpha-hydroxytetrahydrobiopterin <=> H2O + quinonoid dihydrobiopterin  (nucleus)
   Genes: PCBD2 or PCBD1
   Evidence: PMID 1988938, 1355046, 10727395
   KEGG R04734; MetaNetX MNXR103474

25. MAR04835, EC 3.5.4.16
   2,5-diamino-6-(5-triphosphoryl-3,4-trihydroxy-2-oxopentyl)-amino-4-oxopyrimidine <=> 2,5-diaminopyrimidine nucleoside triphosphate  (cytosol)
   Genes: GCH1
   Evidence: PMID 10727395
   KEGG R05048; MetaNetX MNXR105383

26. MAR04836, EC 3.5.4.16
   2,5-diamino-6-(5-triphosphoryl-3,4-trihydroxy-2-oxopentyl)-amino-4-oxopyrimidine <=> 2,5-diaminopyrimidine nucleoside triphosphate  (nucleus)
   Genes: GCH1
   Evidence: PMID 10727395
   KEGG R05048; MetaNetX MNXR105383

27. MAR08538, EC 4.2.1.96
   4alpha-hydroxytetrahydrobiopterin => dihydrobiopterin + H2O  (cytosol)
   Genes: PCBD2 or PCBD1
   KEGG R04734; MetaNetX MNXR104802

Subsystem: Biopterin metabolism